One subsystem of pan_model (felipeg210303/GEMcompare), a genome-scale metabolic model of an organism or community that the file does not name: 22 reactions and 85 genes.

reaction | equation | compartment | EC | gene rule | PMID
FRDO | Reduced ferredoxin + NADP+ => Oxidized ferredoxin + H+ + NADPH | cytosol | 1.18.1.2 | x (958) | -
Choline dehydrogenase | Choline + NAD+ => Betaine aldehyde + H+ + NADH | cytosol | 1.1.1, 1.1.1.1 | x (2972) or x (6382) or x (15080) or x (16229) | -
Betaine-aldehyde dehydrogenase | Betaine aldehyde + H2O + NADP+ => Glycine betaine + 2 H+ + NADPH | cytosol | 1.2.1.8 | x (53) or x (694) or x (829) or x (1360) or x (1664) or x (2654) or x (2990) or x (3031) or x (3615) or x (4012) or x (6387) or x (8210) or x (13063) or x (13065) or x (15083) or x (15087) or x (15094) | -
HCO3 equilibration reaction | CO2 + H2O <=> H+ + Bicarbonate | cytosol | 4.2.1.1 | x (15826) or x (251) or x (281) | -
ATP:hCO3-phosphotransferase | ATP + Bicarbonate => ADP + Carboxyphosphate | cytosol | - | (x (1496)) and (x (2253) or x (11088)) and (x (618)) and (x (412)) | -
Inorganic diphosphatase | H2O + Diphosphate => H+ + 2 Phosphate | cytosol | 3.6.1.1 | (x (599)) or (x (1273)) | -
nitrite:quinoneoxidoreductase | Hydroquinone + Nitrate => H2O + Nitrite + Quinone | cytosol | - | (x (2850)) and (x (2855) or x (13822)) and (x (2874) or x (8199)) | -
Nitrite reductase (NADPH) | 4 H+ + 3 NADPH + Nitrite => H2O + 3 NADP+ + Ammonium hydroxide | cytosol | 1.7.1.4 | x (1681) or x (12186) | -
Glutathione peridoxase | 2 Reduced glutathione + Hydrogen peroxide => Oxidized glutathione + 2 H2O | cytosol | 1.11.1.9 | x (995) | -
Penicillin acylase | H2O + H+ + Penicillin => 6 Aminopenicillanate + Formate | cytosol | - | x (885) | -
Catalase | 2 Hydrogen peroxide => 2 H2O + O2 | cytosol | 1.11.1.21, 1.11.1.6 | (x (788) or x (1743) or x (2653) or x (8205)) or (x (788) or x (1743) or x (2653) or x (8205) or x (19471)) or (x (788) or x (1743) or x (2653) or x (8205)) | -
Glutamyl-tRNA synthetase | ATP + L-Glutamate + TRNA (Glu) => AMP + L-Glutamyl-tRNA(Glu) + Diphosphate | cytosol | 6.1.1, 6.1.1.17, 6.1.1.24 | x (547) | -
Superoxide dismutase | 2 H+ + 2 Superoxide anion <=> Hydrogen peroxide + O2 | cytosol | 1.15.1.1 | x (543) or x (2840) or x (7141) or x (18686) | -
Arsenate reductase (thioredoxin) | Arsenate + Reduced thioredoxin => Arsenite + H2O + Oxidized thioredoxin | cytosol | 1.20.4, 1.20.4.1, 1.20.4.4 | x (3887) or x (6027) or x (6061) or x (6572) or x (7966) or x (8898) or x (9777) or x (18759) | -
4-hydroxyphenylacetate 3-monooxygenase (EC 1.14.13.3) | 4 Hydroxyphenylacetic acid + H+ + NADH + O2 => 3,4-Dihydroxyphenylacetate|3,4-Dihydroxyphenylacetic acid|3,4-Dihydroxyphenyl acetate|3,4-Dihydroxyphenyl acetic acid|Homoprotoc... <Preview truncated at 128 characters> + H2O + NAD+ | cytosol | 1.14.14.9 | x (3636) or x (4099) | -
Beta lactamase | H2O + Penicillin <=> H+ + Penicilloic acid | cytosol | 3.5.2.6 | (x (3229) or x (8305) or x (8864) or x (14560) or x (17184)) or (x (2635) or x (6201)) | -
Choline dehydrogenase  FAD dependent | Choline + FAD => Betaine aldehyde + FADH2 | cytosol | 1.1.99.1 | x (2972) or x (6382) or x (15080) | -
Phosphonate hydrogenase | H2O + Phosphonate => Hydrogen + Phosphate | cytosol | - | x (2879) or x (6974) | -
3-oxoadipate CoA-transferase | 3-Oxoadipate + Succinyl-CoA => 3-Oxoadipyl-CoA + Succinate | cytosol | 2.8.3.6 | (x (2241) or x (3045) or x (6044) or x (19549)) and (x (19) or x (3138) or x (5540) or x (9431)) | -
Dipicolinate synthase | 2,3-Dihydrodipicolinate + NAD+ => Dipicolinate + H+ + NADH | cytosol | 1.3.1 | (x (1991) or x (14049)) and (x (827) or x (15821)) | -
Methionyl-tRNA synthetase | ATP + L-Methionine + TRNA(Met) => AMP + L-Methionyl-tRNA (Met) + Diphosphate | cytosol | 6.1.1.10 | x (1776) | -
Methionyl-tRNA formyltransferase | 10-Formyltetrahydrofolate + L-Methionyl-tRNA (Met) => N-Formylmethionyl-tRNA + H+ + 5,6,7,8-Tetrahydrofolate | cytosol | 2.1.2.9 | x (1346) | -

Genes: x, 958, 2972, 6382, 15080, 16229, 1681, 12186, 15826, 251, 281, 599, 1273, 2850, 2855, 13822, 2874, 8199, 1496, 2253, 11088, 618, 412, 995, 885, 788, 1743, 2653, 8205, 19471, 547, 543, 2840, 7141, 18686, 53, 694, 829, 1360, 1664, 2654, 2990, 3031, 3615, 4012, 6387, 8210, 13063, 13065, 15083, 15087, 15094, 3887, 6027, 6061, 6572, 7966, 8898, 9777, 18759, 3636, 4099, 3229, 8305, 8864, 14560, 17184, 2635, 6201, 2879, 6974, 2241, 3045, 6044, 19549, 19, 3138, 5540, 9431, 1991, 14049, 827, 15821, 1776, 1346

Subsystem: Other